Pathway: Metabolic pathways - Siniperca chuatsi (mandarin fish) (part 12 of 13)
KEGG pathway schu01100
Organism: Siniperca chuatsi (mandarin fish) (Eukaryotes > Animals > Fishes > other Teleostei)
Genes are placed on KEGG's reference pathway by orthology. The organism may not use every step.

Further reactions
- Bilirubin <=> Bilirubin beta-diglucuronide. 2 UDP-glucuronate + Bilirubin <=> 2 UDP + Bilirubin beta-diglucuronide (R02389, EC 2.4.1.17). Catalysed by glucuronosyltransferase: 122866103, 122874732, 122875844, 122886110, 122886609, ugt5d1.
- Bilirubin <=> Biliverdin. Bilirubin + NAD+ <=> Biliverdin + NADH + H+ (R02391, EC 1.3.1.24). Catalysed by biliverdin reductase: blvra (122886470); biliverdin reductase / flavin reductase: blvrb (122879513).
- Bilirubin <=> Biliverdin. Bilirubin + NADP+ <=> Biliverdin + NADPH + H+ (R02393, EC 1.3.1.24). Catalysed by biliverdin reductase: blvra; biliverdin reductase / flavin reductase: blvrb.
- Cysteamine <=> Hypotaurine. Cysteamine + Oxygen <=> Hypotaurine (R02467, EC 1.13.11.19). Catalysed by cysteamine dioxygenase: adoa (122867856), adob (122884617).
- Deoxycytidine <=> Deoxyuridine. Deoxycytidine + H2O <=> Deoxyuridine + Ammonia (R02485, EC 3.5.4.5). Catalysed by cytidine deaminase: cdab, zgc:103586.
- Deoxyuridine <=> dUMP. ATP + Deoxyuridine <=> ADP + dUMP (R02099, EC 2.7.1.21). Catalysed by thymidine kinase: tk1, tk2.
- Deoxyuridine <=> dUMP. dUMP + H2O <=> Deoxyuridine + Orthophosphate (R02102, EC 3.1.3.5, 3.1.3.89). Catalysed by 5'-deoxynucleotidase: hddc2; 5'-nucleotidase: 122861402, nt5e.
- Deoxyuridine <=> Uracil. Deoxyuridine + Orthophosphate <=> Uracil + 2-Deoxy-D-ribose 1-phosphate (R02484, EC 2.4.2.3, 2.4.2.4, 2.4.2.1). Catalysed by uridine phosphorylase: upp1, upp2; thymidine phosphorylase: 122870959; purine-nucleoside phosphorylase: pnp4a, pnp5a, pnp6, pnp5b.
- (R)-Lactaldehyde <=> Methylglyoxal. (R)-Lactaldehyde + NAD+ <=> Methylglyoxal + NADH + H+ (R02527, EC 1.1.1.79). Catalysed by glyoxylate/hydroxypyruvate reductase: grhprb, grhpra.
- (R)-S-Lactoylglutathione <=> Methylglyoxal. (R)-S-Lactoylglutathione <=> Glutathione + Methylglyoxal (R02530, EC 4.4.1.5). Catalysed by lactoylglutathione lyase: 122863510, 122878356.
- Prostaglandin F2alpha <=> Prostaglandin E2. Prostaglandin F2alpha + NADP+ <=> Prostaglandin E2 + NADPH + H+ (R02581, EC 1.1.1.184, 1.1.1.189). Catalysed by carbonyl reductase 1: cbr1.
- Prostaglandin E2 <=> Prostaglandin H2. Prostaglandin H2 <=> Prostaglandin E2 (R02265, EC 5.3.99.3). Catalysed by microsomal prostaglandin-E synthase 2: ptgesl (122876165); microsomal prostaglandin-E synthase 1: ptges (122866165); cytosolic prostaglandin-E synthase: ptges3a (122882362), ptges3b (122883614).
- N-Trimethyl-2-aminoethylphosphonate <=> CMP-N-trimethyl-2-aminoethylphosphonate. CTP + N-Trimethyl-2-aminoethylphosphonate <=> Diphosphate + CMP-N-trimethyl-2-aminoethylphosphonate (R02590, EC 2.7.7.15). Catalysed by choline-phosphate cytidylyltransferase: 122866848, pcyt1aa, 122887926.
- CMP-N-trimethyl-2-aminoethylphosphonate <=> Diacylglyceryl-N-trimethyl-2-aminoethylphosphonate. CMP-N-trimethyl-2-aminoethylphosphonate + 1,2-Diacyl-sn-glycerol <=> CMP + Diacylglyceryl-N-trimethyl-2-aminoethylphosphonate (R04922, EC 2.7.8.2). Catalysed by diacylglycerol cholinephosphotransferase: chpt1; choline/ethanolamine phosphotransferase: cept1b.
- beta-D-Fructose 2,6-bisphosphate <=> beta-D-Fructose 6-phosphate. beta-D-Fructose 2,6-bisphosphate + H2O <=> beta-D-Fructose 6-phosphate + Orthophosphate (R02731, EC 3.1.3.46). Catalysed by 6-phosphofructo-2-kinase / fructose-2,6-biphosphatase 3: pfkfb3 (122871382); fructose-2,6-bisphosphatase: tigarb (122871015), tigara (122874760).
- beta-D-Fructose 6-phosphate <=> alpha-D-Glucose 6-phosphate. alpha-D-Glucose 6-phosphate <=> beta-D-Fructose 6-phosphate (R02740, EC 5.3.1.9). Catalysed by glucose-6-phosphate isomerase: gpib, gpia.
- 2-Deoxy-D-ribose 1-phosphate <=> 2-Deoxy-D-ribose 5-phosphate (R02749, EC 5.4.2.7). Catalysed by phosphoglucomutase / phosphopentomutase: pgm2.
- 2-Deoxy-D-ribose 5-phosphate <=> D-Glyceraldehyde 3-phosphate. 2-Deoxy-D-ribose 5-phosphate <=> D-Glyceraldehyde 3-phosphate + Acetaldehyde (R01066, EC 4.1.2.4). Catalysed by deoxyribose-phosphate aldolase: dera (122871425).
- 2-Deoxy-D-ribose 5-phosphate <=> Deoxyribose. 2-Deoxy-D-ribose 5-phosphate + ADP <=> Deoxyribose + ATP (R02750, EC 2.7.1.15). Catalysed by ribokinase: rbks.
- 3-Oxoacyl-[acyl-carrier protein] <=> (3R)-3-Hydroxyacyl-[acyl-carrier protein]. (3R)-3-Hydroxyacyl-[acyl-carrier protein] + NADP+ <=> 3-Oxoacyl-[acyl-carrier protein] + NADPH + H+ (R02767, EC 1.1.1.-). Catalysed by carbonyl reductase 4 / 3-oxoacyl-[acyl-carrier protein] reductase beta subunit: cbr4.
- (3R)-3-Hydroxyacyl-[acyl-carrier protein] <=> trans-2,3-Dehydroacyl-[acyl-carrier protein]. (3R)-3-Hydroxyacyl-[acyl-carrier protein] <=> trans-2,3-Dehydroacyl-[acyl-carrier protein] + H2O (R10208, EC 4.2.1.-). Catalysed by 3-hydroxyacyl-thioester dehydratase, animal type: 122887442.
- P1,P4-Bis(5'-xanthosyl) tetraphosphate <=> XTP. P1,P4-Bis(5'-xanthosyl) tetraphosphate + H2O <=> XTP + Xanthosine 5'-phosphate (R02805, EC 3.6.1.17). Catalysed by bis(5'-nucleosidyl)-tetraphosphatase: nudt2.
- XTP <=> Xanthosine 5'-phosphate. XTP + H2O <=> Xanthosine 5'-phosphate + Diphosphate (R02720, EC 3.6.1.66). Catalysed by XTP/dITP diphosphohydrolase: itpa.
- 21-Deoxycortisol <=> Cortisol. 21-Deoxycortisol + [Reduced NADPH---hemoprotein reductase] + Oxygen <=> Cortisol + [Oxidized NADPH---hemoprotein reductase] + H2O (R02838, EC 1.14.14.16). Catalysed by steroid 21-monooxygenase: cyp21a2.
- 5-Hydroxyindoleacetaldehyde <=> Serotonin. Serotonin + H2O + Oxygen <=> 5-Hydroxyindoleacetaldehyde + Ammonia + Hydrogen peroxide (R02908, EC 1.4.3.4). Catalysed by monoamine oxidase: si:ch211-127i16.2, maoa.
- Pantetheine <=> Pantetheine 4'-phosphate. ATP + Pantetheine <=> ADP + Pantetheine 4'-phosphate (R02971, EC 2.7.1.33). Catalysed by type II pantothenate kinase: pank2, pank1a.
- Leukotriene B4 <=> Leukotriene A4. Leukotriene A4 + H2O <=> Leukotriene B4 (R03057, EC 3.3.2.6). Catalysed by leukotriene-A4 hydrolase: lta4h (122871600).
- Leukotriene A4 <=> 5(S)-HPETE. 5(S)-HPETE <=> Leukotriene A4 + H2O (R03058, EC 1.13.11.34). Catalysed by arachidonate 5-lipoxygenase: 122884911.
- 5(S)-HPETE <=> Arachidonate. Arachidonate + Oxygen <=> 5(S)-HPETE (R01595, EC 1.13.11.34). Catalysed by arachidonate 5-lipoxygenase: 122884911.
- 5(S)-HPETE <=> 5(S)-HETE. 2 Glutathione + 5(S)-HPETE <=> Glutathione disulfide + 5(S)-HETE + H2O (R07034, EC 1.11.1.12). Catalysed by phospholipid-hydroperoxide glutathione peroxidase: gpx4a, 122886314.
- Leukotriene C4 <=> Leukotriene A4. Leukotriene A4 + Glutathione <=> Leukotriene C4 (R03059, EC 4.4.1.20). Catalysed by leukotriene-C4 synthase: ltc4s (122880586).
- 3-Mercaptolactate <=> Mercaptopyruvate. 3-Mercaptolactate + NAD+ <=> Mercaptopyruvate + NADH + H+ (R03104, EC 1.1.1.27). Catalysed by L-lactate dehydrogenase: ldhba, ldhbb, ldha.
- N-Formyl-L-aspartate <=> L-Aspartate. N-Formyl-L-aspartate + H2O <=> Formate + L-Aspartate (R00526, EC 3.5.1.15). Catalysed by aspartoacylase: aspa.
- 4-Trimethylammoniobutanal <=> 4-Trimethylammoniobutanoate. 4-Trimethylammoniobutanal + NAD+ + H2O <=> 4-Trimethylammoniobutanoate + NADH + H+ (R03283, EC 1.2.1.3, 1.2.1.47). Catalysed by aldehyde dehydrogenase (NAD+): aldh16a1, 122878954, 122878955, 122880938, aldh3a2b; aldehyde dehydrogenase family 9 member A1: 122877642, aldh9a1b; aldehyde dehydrogenase family 7 member A1: aldh7a1.
- 4-Trimethylammoniobutanoate <=> Carnitine. 4-Trimethylammoniobutanoate + 2-Oxoglutarate + Oxygen <=> Carnitine + Succinate + CO2 (R02397, EC 1.14.11.1). Catalysed by gamma-butyrobetaine dioxygenase: bbox1 (122878769).
- Pseudouridine <=> Pseudouridine 5'-phosphate. ATP + Pseudouridine <=> ADP + Pseudouridine 5'-phosphate (R03315, EC 2.7.1.83). Catalysed by pseudouridylate synthase / pseudouridine kinase: zgc:136858.
- D-myo-Inositol 1,3-bisphosphate <=> Inositol 1-phosphate. D-myo-Inositol 1,3-bisphosphate + H2O <=> Inositol 1-phosphate + Orthophosphate (R03330, EC 3.1.3.64). Catalysed by myotubularin: mtm1.
- Protein lysine <=> Procollagen 5-hydroxy-L-lysine. Protein lysine + 2-Oxoglutarate + Oxygen <=> Procollagen 5-hydroxy-L-lysine + Succinate + CO2 (R03376, EC 1.14.11.4). Catalysed by procollagen-lysine,2-oxoglutarate 5-dioxygenase 1: plod1a (122883736); procollagen-lysine,2-oxoglutarate 5-dioxygenase 2: plod2 (122866598); lysyl hydroxylase/galactosyltransferase/glucosyltransferase: plod3 (122870115).
- Procollagen 5-hydroxy-L-lysine <=> 5-(D-Galactosyloxy)-L-lysine-procollagen. UDP-alpha-D-galactose + Procollagen 5-hydroxy-L-lysine <=> UDP + 5-(D-Galactosyloxy)-L-lysine-procollagen (R03380, EC 2.4.1.50). Catalysed by collagen beta-1,O-galactosyltransferase: cercam (122865196), colgalt1a (122868644), 122873381, colgalt2b (122877927), colgalt2a (122887306); lysyl hydroxylase/galactosyltransferase/glucosyltransferase: plod3.
- L-Hydroxylysine <=> 5-Phosphooxy-L-lysine. GTP + L-Hydroxylysine <=> GDP + 5-Phosphooxy-L-lysine (R03378, EC 2.7.1.81). Catalysed by hydroxylysine kinase: hykk.2 (122877949).
- 5-Phosphooxy-L-lysine <=> L-2-Aminoadipate 6-semialdehyde. 5-Phosphooxy-L-lysine + H2O <=> L-2-Aminoadipate 6-semialdehyde + Ammonia + Orthophosphate (R10270, EC 4.2.3.134). Catalysed by 5-phosphonooxy-L-lysine phospho-lyase: phykpl (122880401).
- 1-(1-Alkenyl)-sn-glycero-3-phosphoethanolamine <=> sn-Glycero-3-phosphoethanolamine. 1-(1-Alkenyl)-sn-glycero-3-phosphoethanolamine + H2O <=> Aldehyde + sn-Glycero-3-phosphoethanolamine (R03415, EC 3.3.2.2). Catalysed by alkenylglycerophosphocholine hydrolase: tmem86a (122875566).
- N6,N6,N6-Trimethyl-L-lysine <=> (3S)-3-Hydroxy-N6,N6,N6-trimethyl-L-lysine. N6,N6,N6-Trimethyl-L-lysine + 2-Oxoglutarate + Oxygen <=> (3S)-3-Hydroxy-N6,N6,N6-trimethyl-L-lysine + Succinate + CO2 (R03451, EC 1.14.11.8). Catalysed by trimethyllysine dioxygenase: tmlhe (122888352).
- 1D-myo-Inositol 3,4,5,6-tetrakisphosphate <=> 1D-myo-Inositol 1,3,4,5,6-pentakisphosphate. ATP + 1D-myo-Inositol 3,4,5,6-tetrakisphosphate <=> ADP + 1D-myo-Inositol 1,3,4,5,6-pentakisphosphate (R03479, EC 2.7.1.134). Catalysed by inositol-1,3,4-trisphosphate 5/6-kinase / inositol-tetrakisphosphate 1-kinase: itpk1b, 122878498.
- Phylloquinone <=> Vitamin K1 epoxide. Phylloquinone + Oxidized dithiothreitol + H2O <=> Vitamin K1 epoxide + Dithiothreitol (R03511, EC 1.17.4.4). Catalysed by vitamin-K-epoxide reductase (warfarin-sensitive): vkorc1 (122867176), vkorc1l1 (122888441).
- Vitamin K1 epoxide <=> Phylloquinol. Gla protein + Vitamin K1 epoxide + H2O <=> Gla protein precursor + Phylloquinol + CO2 + Oxygen (R05144, EC 4.1.1.90). Catalysed by vitamin K-dependent gamma-carboxylase: ggcx (122866046).
- 2-Hydroxyglutarate <=> 2-Oxoglutarate. 2-Hydroxyglutarate + FAD <=> 2-Oxoglutarate + FADH2 (R03534, EC 1.1.99.2). Catalysed by 2-hydroxyglutarate dehydrogenase: l2hgdh (122862136).
- Carbamate <=> Carbamoyl phosphate. ATP + Carbamate <=> ADP + Carbamoyl phosphate (R01395, EC 6.3.5.5). Catalysed by carbamoyl-phosphate synthase / aspartate carbamoyltransferase / dihydroorotase: cad.
- L-Selenocysteine <=> L-Alanine + Hydrogen selenide. L-Selenocysteine + Reduced acceptor <=> Hydrogen selenide + L-Alanine + Acceptor (R03599, EC 4.4.1.16). Catalysed by selenocysteine lyase: scly (122877543).
- Hydrogen selenide <=> Selenophosphoric acid. ATP + Hydrogen selenide + H2O <=> AMP + Selenophosphoric acid + Orthophosphate (R03595, EC 2.7.9.3). Catalysed by selenide, water dikinase: sephs1 (122874696), sephs3 (122883050).
- Selenophosphoric acid <=> L-Selenocysteinyl-tRNA(Sec). O-Phosphoseryl-tRNA(Sec) + Selenophosphoric acid + H2O <=> L-Selenocysteinyl-tRNA(Sec) + 2 Orthophosphate (R08224, EC 2.9.1.2). Catalysed by O-phospho-L-seryl-tRNASec:L-selenocysteinyl-tRNA synthase: sepsecs (122870070).
- Linoleate <=> Phosphatidylcholine. Phosphatidylcholine + H2O <=> 1-Acyl-sn-glycero-3-phosphocholine + Linoleate (R07064, EC 3.1.1.4). Catalysed by secretory phospholipase A2: 122865926, 122865927, pla2g3, pla2g10, 122872315, pla2g12a, pla2g1b, 122876655, proca1, pla2g12b; cytosolic phospholipase A2: 122869250, pla2g4ab, pla2g4f.1; calcium-independent phospholipase A2: pla2g6; HRAS-like suppressor 3: 122861939, plaat1l, 122880254.
- Glutaminyl-tRNA <=> L-Glutamine. ATP + L-Glutamine + tRNA(Gln) <=> AMP + Diphosphate + Glutaminyl-tRNA (R03652, EC 6.1.1.18). Catalysed by glutaminyl-tRNA synthetase: qars1 (122883357).
- L-Dopachrome <=> 5,6-Dihydroxyindole-2-carboxylate (R03673, EC 5.3.3.12). Catalysed by dopachrome tautomerase: dct (122885836).
- 5,6-Dihydroxyindole-2-carboxylate <=> 5,6-Indolequinone-2-carboxylic acid. 2 5,6-Dihydroxyindole-2-carboxylate + Oxygen <=> 2 5,6-Indolequinone-2-carboxylic acid + 2 H2O (R08965, EC 1.14.18.-). Catalysed by tyrosinase-related protein 1: 122870042, tyrp1b (122873790).
- 2-Dehydro-3-deoxy-L-fuconate <=> L-Fuconate. L-Fuconate <=> 2-Dehydro-3-deoxy-L-fuconate + H2O (R03688, EC 4.2.1.68). Catalysed by L-fuconate dehydratase: enosf1 (122866894).
- Aminoacetone <=> Methylglyoxal. Aminoacetone + H2O + Oxygen <=> Methylglyoxal + Ammonia + Hydrogen peroxide (R02529, EC 1.4.3.21, 1.4.3.4). Catalysed by monoamine oxidase: si:ch211-127i16.2, maoa; primary-amine oxidase: aoc2.
- Linoleoyl-CoA <=> gamma-Linolenoyl-CoA. Linoleoyl-CoA + 2 Ferrocytochrome b5 + Oxygen + 2 H+ <=> gamma-Linolenoyl-CoA + 2 Ferricytochrome b5 + 2 H2O (R03814, EC 1.14.19.3). Catalysed by acyl-CoA 6-desaturase (Delta-6 desaturase): fads2 (122875428).
- Phylloquinone <=> Phylloquinol. Phylloquinone + NADH + H+ <=> Phylloquinol + NAD+ (R03816, EC 1.6.5.2). Catalysed by NAD(P)H dehydrogenase (quinone): nqo1, 122886065.
- Tryparedoxin <=> Tryparedoxin disulfide. 2'-Deoxyribonucleoside diphosphate + Tryparedoxin disulfide + H2O <=> Ribonucleoside diphosphate + Tryparedoxin (R08363, EC 1.17.4.1). Catalysed by ribonucleoside-diphosphate reductase subunit M2: 122862664, 122862665, rrm2b.
- Protein lysine <=> Protein N6-methyl-L-lysine. Protein lysine + S-Adenosyl-L-methionine <=> Protein N6-methyl-L-lysine + S-Adenosyl-L-homocysteine (R03875, EC 2.1.1.354, 2.1.1.355, 2.1.1.356, 2.1.1.357, 2.1.1.359, 2.1.1.360, 2.1.1.361, 2.1.1.364, 2.1.1.367, 2.1.1.370, 2.1.1.371, 2.1.1.60). Catalysed by [histone H3]-lysine9 N-methyltransferase (ecotropic virus integration site 1 protein): mecom (122878911); [histone H3]-lysine4 N-trimethyltransferase ASH1L: ash1l (122864341), 122882158; [histone H3]-lysine4 N-trimethyltransferase MLL1: kmt2a (122878580); [histone H3]-lysine4 N-trimethyltransferase MLL2: kmt2d (122883461); [histone H3]-lysine4 N-trimethyltransferase MLL3: kmt2ca (122866515), kmt2cb (122887055); [histone H3]-lysine4 N-trimethyltransferase MLL5: kmt2e (122871308); [histone H3]-lysine9 N-trimethyltransferase SUV39H: 122882470; [histone H3]-lysine9 N-trimethyltransferase EHMT: ehmt2 (122863847), ehmt1b (122865183), ehmt1a (122875721); [histone H3]-lysine4 N-trimethyltransferase SETD1: setd1ba (122865873), setd1a (122868800); [histone H3]-lysine36 N-trimethyltransferase: setd2 (122881330); [histone H3]-lysine36 N-dimethyltransferase NSD2: nsd2 (122861386); [histone H3]-lysine4 N-dimethyltransferase / [histone H3]-lysine27 N-dimethyltransferase: nsd3 (122875676); [histone H3]-lysine4/36 N-trimethyltransferase SMYD: 122862732, smyd1a (122865852), smyd2a (122867996), smyd3 (122873462), smyd1b (122876905); [histone H3]-lysine79 N-trimethyltransferase: dot1l (122878097); [histone H4]-lysine20 N-methyltransferase SETD8: kmt5aa (122865281), kmt5ab (122875973); [histone H3]-lysine27 N-trimethyltransferase EZH2: ezh2 (122866432); [histone H3]-lysine4 N-methyltransferase: setd7 (122880152); [histone H3]-lysine9 N-trimethyltransferase PRDM2: prdm2b (122883049), prdm2a (122883058); [histone H3]-lysine36 N-dimethyltransferase SETMAR: setmar (122865825); [histone H3]-lysine4 N-trimethyltransferase MLL4: kmt2ba (122864889), kmt2bb (122881423); [histone H3]-lysine36 N-dimethyltransferase NSD1: nsd1a (122879955), nsd1b (122887940); [histone H3]-lysine27 N-trimethyltransferase EZH1: ezh1 (122868348); [histone H3]-lysine9 N-trimethyltransferase SETDB2: setdb2 (122871926); calmodulin-lysine N-methyltransferase: camkmt (122884058); [histone H4]-lysine20 N-methyltransferase PRDM6: prdm6 (122876825); [histone H3]-lysine4 N-trimethyltransferase PRDM7/9: prdm9 (122867155); [histone H3]-lysine9 N-methyltransferase: prdm16 (122882777).
- Protein N6-methyl-L-lysine <=> Protein N6,N6-dimethyl-L-lysine. S-Adenosyl-L-methionine + Protein N6-methyl-L-lysine <=> S-Adenosyl-L-homocysteine + Protein N6,N6-dimethyl-L-lysine (R04866, EC 2.1.1.354, 2.1.1.355, 2.1.1.356, 2.1.1.357, 2.1.1.359, 2.1.1.360, 2.1.1.362, 2.1.1.370, 2.1.1.371, 2.1.1.60). Catalysed by [histone H3]-lysine4 N-trimethyltransferase ASH1L: ash1l, 122882158; [histone H3]-lysine4 N-trimethyltransferase MLL1: kmt2a; [histone H3]-lysine4 N-trimethyltransferase MLL2: kmt2d; [histone H3]-lysine4 N-trimethyltransferase MLL3: kmt2ca, kmt2cb; [histone H3]-lysine4 N-trimethyltransferase MLL5: kmt2e; [histone H3]-lysine9 N-trimethyltransferase SUV39H: 122882470; [histone H3]-lysine9 N-trimethyltransferase EHMT: ehmt2, ehmt1b, ehmt1a; [histone H3]-lysine4 N-trimethyltransferase SETD1: setd1ba, setd1a; [histone H3]-lysine36 N-trimethyltransferase: setd2; [histone H3]-lysine36 N-dimethyltransferase NSD2: nsd2; [histone H3]-lysine4 N-dimethyltransferase / [histone H3]-lysine27 N-dimethyltransferase: nsd3; [histone H3]-lysine4/36 N-trimethyltransferase SMYD: 122862732, smyd1a, smyd2a, smyd3, smyd1b; [histone H3]-lysine79 N-trimethyltransferase: dot1l; [histone H4]-N-methyl-L-lysine20 N-methyltransferase: kmt5c (122868886), kmt5b (122881996); [histone H3]-lysine27 N-trimethyltransferase EZH2: ezh2; [histone H3]-lysine9 N-trimethyltransferase PRDM2: prdm2b, prdm2a; [histone H3]-lysine36 N-dimethyltransferase SETMAR: setmar; [histone H3]-lysine4 N-trimethyltransferase MLL4: kmt2ba, kmt2bb; [histone H3]-lysine36 N-dimethyltransferase NSD1: nsd1a, nsd1b; [histone H3]-lysine27 N-trimethyltransferase EZH1: ezh1; [histone H3]-lysine9 N-trimethyltransferase SETDB2: setdb2; calmodulin-lysine N-methyltransferase: camkmt; [histone H3]-lysine4 N-trimethyltransferase PRDM7/9: prdm9.
- Protein N6,N6-dimethyl-L-lysine <=> Protein N6,N6,N6-trimethyl-L-lysine. S-Adenosyl-L-methionine + Protein N6,N6-dimethyl-L-lysine <=> S-Adenosyl-L-homocysteine + Protein N6,N6,N6-trimethyl-L-lysine (R04867, EC 2.1.1.354, 2.1.1.355, 2.1.1.356, 2.1.1.359, 2.1.1.360, 2.1.1.366, 2.1.1.60). Catalysed by [histone H3]-lysine4 N-trimethyltransferase ASH1L: ash1l, 122882158; [histone H3]-lysine4 N-trimethyltransferase MLL1: kmt2a; [histone H3]-lysine4 N-trimethyltransferase MLL2: kmt2d; [histone H3]-lysine4 N-trimethyltransferase MLL3: kmt2ca, kmt2cb; [histone H3]-lysine4 N-trimethyltransferase MLL5: kmt2e; [histone H3]-lysine9 N-trimethyltransferase SUV39H: 122882470; [histone H3]-lysine9 N-trimethyltransferase EHMT: ehmt2, ehmt1b, ehmt1a; [histone H3]-N6,N6-dimethyl-lysine9 N-methyltransferase: setdb1b (122881587); [histone H3]-lysine4 N-trimethyltransferase SETD1: setd1ba, setd1a; [histone H3]-lysine36 N-trimethyltransferase: setd2; [histone H3]-lysine36 N-dimethyltransferase NSD2: nsd2; [histone H3]-lysine4 N-dimethyltransferase / [histone H3]-lysine27 N-dimethyltransferase: nsd3; [histone H3]-lysine4/36 N-trimethyltransferase SMYD: 122862732, smyd1a, smyd2a, smyd3, smyd1b; [histone H3]-lysine79 N-trimethyltransferase: dot1l; [histone H3]-lysine27 N-trimethyltransferase EZH2: ezh2; [histone H3]-lysine9 N-trimethyltransferase PRDM2: prdm2b, prdm2a; [histone H3]-lysine4 N-trimethyltransferase MLL4: kmt2ba, kmt2bb; [histone H3]-lysine36 N-dimethyltransferase NSD1: nsd1a, nsd1b; [histone H3]-lysine27 N-trimethyltransferase EZH1: ezh1; [histone H3]-lysine9 N-trimethyltransferase SETDB2: setdb2; calmodulin-lysine N-methyltransferase: camkmt; [histone H3]-lysine4 N-trimethyltransferase PRDM7/9: prdm9.
- Glutaminyl-tRNA <=> L-Glutamyl-tRNA(Gln). Glutaminyl-tRNA + L-Glutamate + Orthophosphate + ADP <=> L-Glutamyl-tRNA(Gln) + L-Glutamine + ATP + H2O (R03905, EC 6.3.5.7). Catalysed by aspartyl-tRNA(Asn)/glutamyl-tRNA(Gln) amidotransferase subunit A: qrsl1 (122861379); aspartyl-tRNA(Asn)/glutamyl-tRNA(Gln) amidotransferase subunit B: gatb (122873217); aspartyl-tRNA(Asn)/glutamyl-tRNA(Gln) amidotransferase subunit C: gatc (122876495).
- Chondroitin <=> Dermatan (R04104, EC 5.1.3.19). Catalysed by chondroitin-glucuronate 5-epimerase: dse (122862929), 122866875.
- 3-Hydroxyisovaleryl-CoA <=> 3-Methylcrotonyl-CoA. 3-Hydroxyisovaleryl-CoA <=> 3-Methylcrotonyl-CoA + H2O (R04137, EC 4.2.1.17). Catalysed by enoyl-CoA hydratase: echs1; enoyl-CoA hydratase / 3-hydroxyacyl-CoA dehydrogenase / 3,2-trans-enoyl-CoA isomerase: ehhadh; enoyl-CoA hydratase / long-chain 3-hydroxyacyl-CoA dehydrogenase: hadhab.
- 2-Acyl-1-alkyl-sn-glycero-3-phosphate <=> 1-Alkyl-2-acylglycerol. 2-Acyl-1-alkyl-sn-glycero-3-phosphate + H2O <=> 1-Alkyl-2-acylglycerol + Orthophosphate (R04162, EC 3.1.3.4). Catalysed by phospholipid phosphatase: plpp2a, plpp1a, ppap2d, 122873751, 122876914, plpp3, plpp2b, 122887576.
- Globoside <=> alpha-D-Galactosyl-(1->4)-beta-D-galactosyl-(1->4)-beta-D-glucosyl-(1<->1)-ceramide. alpha-D-Galactosyl-(1->4)-beta-D-galactosyl-(1->4)-beta-D-glucosyl-(1<->1)-ceramide + N-Acetyl-D-galactosamine <=> Globoside + H2O (R04184, EC 3.2.1.52). Catalysed by hexosaminidase: hexb, hexa.
- alpha-D-Galactosyl-(1->4)-beta-D-galactosyl-(1->4)-beta-D-glucosyl-(1<->1)-ceramide <=> Lactosylceramide. alpha-D-Galactosyl-(1->4)-beta-D-galactosyl-(1->4)-beta-D-glucosyl-(1<->1)-ceramide + H2O <=> D-Galactose + Lactosylceramide (R03618, EC 3.2.1.22). Catalysed by alpha-galactosidase: gla.
- (2S,3S)-3-Hydroxy-2-methylbutanoyl-CoA <=> 2-Methylacetoacetyl-CoA. (2S,3S)-3-Hydroxy-2-methylbutanoyl-CoA + NAD+ <=> 2-Methylacetoacetyl-CoA + NADH + H+ (R04203, EC 1.1.1.178, 1.1.1.35). Catalysed by 3-hydroxyacyl-CoA dehydrogenase: hadh; enoyl-CoA hydratase / 3-hydroxyacyl-CoA dehydrogenase / 3,2-trans-enoyl-CoA isomerase: ehhadh; 3-hydroxyacyl-CoA dehydrogenase / 3-hydroxy-2-methylbutyryl-CoA dehydrogenase: hsd17b10 (122882575).
- (2S,3S)-3-Hydroxy-2-methylbutanoyl-CoA <=> 2-Methylbut-2-enoyl-CoA. (2S,3S)-3-Hydroxy-2-methylbutanoyl-CoA <=> 2-Methylbut-2-enoyl-CoA + H2O (R04204, EC 4.2.1.17). Catalysed by enoyl-CoA hydratase: echs1; enoyl-CoA hydratase / 3-hydroxyacyl-CoA dehydrogenase / 3,2-trans-enoyl-CoA isomerase: ehhadh; enoyl-CoA hydratase / long-chain 3-hydroxyacyl-CoA dehydrogenase: hadhab.
- 2-Methylbut-2-enoyl-CoA <=> (S)-2-Methylbutanoyl-CoA. (S)-2-Methylbutanoyl-CoA + Acceptor <=> 2-Methylbut-2-enoyl-CoA + Reduced acceptor (R03172, EC 1.3.8.1, 1.3.8.5, 1.3.8.7). Catalysed by butyryl-CoA dehydrogenase: acads; acyl-CoA dehydrogenase: acadm; short-chain 2-methylacyl-CoA dehydrogenase: acadsb.
- 2-Aminoethylphosphonate <=> CMP-2-aminoethylphosphonate. CTP + 2-Aminoethylphosphonate <=> Diphosphate + CMP-2-aminoethylphosphonate (R04247, EC 2.7.7.14). Catalysed by ethanolamine-phosphate cytidylyltransferase: 122868900, pcyt2.
- CMP-2-aminoethylphosphonate <=> Diacylglyceryl-2-aminoethylphosphonate. CMP-2-aminoethylphosphonate + 1,2-Diacyl-sn-glycerol <=> CMP + Diacylglyceryl-2-aminoethylphosphonate (R04920, EC 2.7.8.1). Catalysed by ethanolaminephosphotransferase: selenoi; choline/ethanolamine phosphotransferase: cept1b.
- trans-3-Hydroxy-L-proline <=> 1-Pyrroline-2-carboxylate. trans-3-Hydroxy-L-proline <=> 1-Pyrroline-2-carboxylate + H2O (R04374, EC 4.2.1.77). Catalysed by trans-L-3-hydroxyproline dehydratase: 122862870.
- 1-(1-Alkenyl)-sn-glycero-3-phosphoethanolamine <=> O-1-Alk-1-enyl-2-acyl-sn-glycero-3-phosphoethanolamine. Acyl-CoA + 1-(1-Alkenyl)-sn-glycero-3-phosphoethanolamine <=> CoA + O-1-Alk-1-enyl-2-acyl-sn-glycero-3-phosphoethanolamine (R04413, EC 2.3.1.121). Catalysed by lysophospholipid acyltransferase: lpcat4.
- O-1-Alk-1-enyl-2-acyl-sn-glycero-3-phosphoethanolamine <=> 1-Alkyl-2-acylglycerophosphoethanolamine. 1-Alkyl-2-acylglycerophosphoethanolamine + 2 Ferrocytochrome b5 + Oxygen + 2 H+ <=> O-1-Alk-1-enyl-2-acyl-sn-glycero-3-phosphoethanolamine + 2 Ferricytochrome b5 + 2 H2O (R04571, EC 1.14.19.77). Catalysed by plasmanylethanolamine desaturase: peds1a (122875028), peds1b (122883629).
- O-1-Alk-1-enyl-2-acyl-sn-glycero-3-phosphoethanolamine <=> 1-Alkenyl-2-acylglycerol. O-1-Alk-1-enyl-2-acyl-sn-glycero-3-phosphoethanolamine + CMP <=> 1-Alkenyl-2-acylglycerol + CDP-ethanolamine (R07384, EC 2.7.8.1). Catalysed by ethanolaminephosphotransferase: selenoi; choline/ethanolamine phosphotransferase: cept1b.
- O-1-Alk-1-enyl-2-acyl-sn-glycero-3-phosphoethanolamine <=> 2-Acyl-1-(1-alkenyl)-sn-glycero-3-phosphate. O-1-Alk-1-enyl-2-acyl-sn-glycero-3-phosphoethanolamine + H2O <=> 2-Acyl-1-(1-alkenyl)-sn-glycero-3-phosphate + Ethanolamine (R07385, EC 3.1.4.4). Catalysed by phospholipase D1/2: pld1a, pld1b, pld2; phospholipase D3/4: 122861343, pld3, pld7.
- Phosphatidylinositol-3,4,5-trisphosphate <=> 1-Phosphatidyl-D-myo-inositol 4,5-bisphosphate. Phosphatidylinositol-3,4,5-trisphosphate + H2O <=> 1-Phosphatidyl-D-myo-inositol 4,5-bisphosphate + Orthophosphate (R04513, EC 3.1.3.67). Catalysed by phosphatidylinositol-3,4,5-trisphosphate 3-phosphatase and dual-specificity protein phosphatase PTEN: ptenb, ptena.
- Phosphatidylinositol-3,4,5-trisphosphate <=> 1-Phosphatidyl-D-myo-inositol 4,5-bisphosphate. ATP + 1-Phosphatidyl-D-myo-inositol 4,5-bisphosphate <=> ADP + Phosphatidylinositol-3,4,5-trisphosphate (R04545, EC 2.7.1.153). Catalysed by phosphatidylinositol-4,5-bisphosphate 3-kinase catalytic subunit alpha/beta/delta: 122870088, 122878181, pik3cb (122878474), pik3cd (122883224), 122886592; phosphatidylinositol-4,5-bisphosphate 3-kinase catalytic subunit gamma: pik3cg (122871431), si:rp71-17i16.5 (122883270).
- D-Galactosyl-N-acetyl-D-galactosaminyl-(N-acetylneuraminyl)-D-galactosyl-D-glucosylceramide <=> N-Acetyl-D-galactosaminyl-(N-acetylneuraminyl)-D-galactosyl-D-glucosylceramide. D-Galactosyl-N-acetyl-D-galactosaminyl-(N-acetylneuraminyl)-D-galactosyl-D-glucosylceramide + H2O <=> N-Acetyl-D-galactosaminyl-(N-acetylneuraminyl)-D-galactosyl-D-glucosylceramide + D-Galactose (R04633, EC 3.2.1.23). Catalysed by beta-galactosidase: glb1.
- N-Acetyl-D-galactosaminyl-(N-acetylneuraminyl)-D-galactosyl-D-glucosylceramide <=> GM3. N-Acetyl-D-galactosaminyl-(N-acetylneuraminyl)-D-galactosyl-D-glucosylceramide + H2O <=> GM3 + N-Acetyl-D-galactosamine (R04586, EC 3.2.1.52). Catalysed by hexosaminidase: hexb, hexa.
- GM3 <=> Lactosylceramide. Lactosylceramide + N-Acetylneuraminate <=> GM3 + H2O (R03491, EC 3.2.1.18). Catalysed by sialidase-1: neu1; sialidase-2/3/4: neu4, neu3.1.
- 5-Hydroxyindoleacetaldehyde <=> 5-Hydroxyindoleacetate. 5-Hydroxyindoleacetaldehyde + NAD+ + H2O <=> 5-Hydroxyindoleacetate + H+ + NADH (R04903, EC 1.2.1.3). Catalysed by aldehyde dehydrogenase (NAD+): aldh16a1, 122878954, 122878955, 122880938, aldh3a2b; aldehyde dehydrogenase family 9 member A1: 122877642, aldh9a1b; aldehyde dehydrogenase family 7 member A1: aldh7a1.
- 5-Hydroxyindoleacetaldehyde <=> 5-Hydroxyindoleacetate. 5-Hydroxyindoleacetaldehyde + Oxygen + H2O <=> 5-Hydroxyindoleacetate + Hydrogen peroxide (R04904, EC 1.2.3.1). Catalysed by aldehyde oxidase: aox6.
- 5-Hydroxykynurenamine <=> 4,6-Dihydroxyquinoline. 5-Hydroxykynurenamine + H2O + Oxygen <=> 4,6-Dihydroxyquinoline + Ammonia + Hydrogen peroxide + H2O (R04908, EC 1.4.3.4). Catalysed by monoamine oxidase: si:ch211-127i16.2, maoa.
- 5-Hydroxykynurenamine <=> 5-Hydroxykynurenine. 5-Hydroxykynurenamine + CO2 <=> 5-Hydroxykynurenine (R04909, EC 4.1.1.28). Catalysed by aromatic-L-amino-acid/L-tryptophan decarboxylase: ddc.
- Se-Methyl-L-selenocysteine <=> Methaneselenol. Se-Methyl-L-selenocysteine + H2O <=> Pyruvate + Ammonia + Methaneselenol (R09366, EC 4.4.1.1, 4.4.1.13). Catalysed by kynurenine---oxoglutarate transaminase / cysteine-S-conjugate beta-lyase / glutamine---phenylpyruvate transaminase: kyat1, 122877274; cystathionine gamma-lyase: 122878378.
- L-Selenocystathionine <=> Selenohomocysteine. L-Selenocystathionine + H2O <=> Selenohomocysteine + Ammonia + Pyruvate (R04941, EC 4.4.1.13). Catalysed by kynurenine---oxoglutarate transaminase / cysteine-S-conjugate beta-lyase / glutamine---phenylpyruvate transaminase: kyat1, 122877274.
- Selenohomocysteine <=> L-Selenomethionine. Selenohomocysteine + 5-Methyltetrahydropteroyltri-L-glutamate <=> L-Selenomethionine + Tetrahydropteroyltri-L-glutamate (R09365, EC 2.1.1.13). Catalysed by 5-methyltetrahydrofolate--homocysteine methyltransferase: mtr.
- L-Selenomethionine <=> Methaneselenol. L-Selenomethionine + H2O <=> Methaneselenol + Ammonia + 2-Oxobutanoate (R04770, EC 4.4.1.1). Catalysed by cystathionine gamma-lyase: 122878378.
- L-Selenomethionine <=> Selenomethionyl-tRNA(Met). ATP + L-Selenomethionine + tRNA(Met) <=> AMP + Diphosphate + Selenomethionyl-tRNA(Met) (R04773, EC 6.1.1.10). Catalysed by methionyl-tRNA synthetase: mars2 (122880465), mars1 (122885533).
- D-Urobilinogen <=> Bilirubin beta-diglucuronide. Bilirubin beta-diglucuronide + 2 H2O + 3 Reduced acceptor <=> D-Urobilinogen + 2 D-Glucuronate + 3 Acceptor (R04979, EC 3.2.1.31). Catalysed by beta-glucuronidase: gusb.
- GA1 <=> GA2. GA1 + H2O <=> GA2 + D-Galactose (R05112, EC 3.2.1.23). Catalysed by beta-galactosidase: glb1.
